Glycerolipid metabolism in Cronobacter sakazakii (strain ATCC BAA-894)
Subsystem of Path2Models BMID000000141300, a genome-scale metabolic model of Cronobacter sakazakii (strain ATCC BAA-894). It holds 11 reactions and 15 genes.
The model assigns no subsystems; reactions are grouped by the KEGG pathway of their KEGG reaction, so a group may be only a fragment of its pathway. Arrows are two-way because the pipeline did not curate directions.

1. ATP:(R)-glycerate 3-phosphotransferase, EC 2.7.1.31
   H(+) + 3-phospho-D-glycerate + ADP <=> D-glycerate + ATP  (intracellular)
   Genes: ESA_02789

2. D-Glyceraldehyde:NAD+ oxidoreductase, EC 1.2.1.3
   H2O + D-glyceraldehyde + NAD(+) <=> 2 H(+) + NADH(2-) + D-glycerate  (intracellular)
   Genes: ESA_01681

3. ATP:glycerone phosphotransferase, EC 2.7.1.29
   H(+) + ADP + glycerone phosphate <=> ATP + glycerone  (intracellular)
   Genes: ESA_03459

4. Digalactosyl-diacylglycerol galactohydrolase, EC 3.2.1.22
   3-[alpha-D-galactosyl-(1->6)-beta-D-galactosyl]-1,2-diacyl-sn-glycerol + H2O <=> D-galactopyranose + 1,2-diacyl-3-beta-D-galactosyl-sn-glycerol  (intracellular)
   Genes: ESA_03854

5. acyl-CoA:1-acyl-sn-glycerol-3-phosphate 2-O-acyltransferase, EC 2.3.1.51
   a 1,2-diacylglycerol-3-phosphate + CoA <=> 1-acyl-sn-glycerol 3-phosphate + acyl-CoA  (intracellular)
   Genes: ESA_00383 or MetaCyc_GJ80_378_MONOMER

6. acyl-CoA:sn-glycerol-3-phosphate 1-O-acyltransferase, EC 2.3.1.15
   CoA + 1-acyl-sn-glycerol 3-phosphate <=> acyl-CoA + sn-glycerol 3-phosphate(2-)  (intracellular)
   Genes: ESA_00087 or ESA_00359 or ESA_02255 or MetaCyc_GJ80_83_MONOMER or MetaCyc_GJ80_354_MONOMER or MetaCyc_GJ80_2246_MONOMER

7. ATP:glycerol 3-phosphotransferase, EC 2.7.1.30
   H(+) + sn-glycerol 3-phosphate(2-) + ADP <=> ATP + alditol  (intracellular)
   Genes: ESA_03835

8. sn-glycerol-3-phosphate phosphohydrolase, EC 3.1.3.21
   H2O + sn-glycerol 3-phosphate(2-) <=> alditol + phosphate  (intracellular)
   Genes: ESA_03835

9. Phosphatidylglycerol:membrane-derived-oligosaccharide-D-glucose glycerophosphotransferase, EC 2.7.8.20
   Diglucosyl-diacylglycerol + sn-glycerol 3-phosphate(2-) <=> Glycerophosphoglycoglycerolipid + 1,2-diacyl-sn-glycerol  (intracellular)
   Genes: ESA_03398

10. ATP:1,2-diacylglycerol 3-phosphotransferase, EC 2.7.1.107
   H(+) + a 1,2-diacylglycerol-3-phosphate + ADP <=> ATP + 1,2-diacyl-sn-glycerol  (intracellular)
   Genes: ESA_00088

11. 1,2-diacyl-sn-glycerol 3-phosphate phosphohydrolase, EC 3.1.3.4, 3.1.3.81
   1,2-diacyl-sn-glycerol + phosphate <=> a 1,2-diacylglycerol-3-phosphate + H2O  (intracellular)
   Genes: ESA_00088

Genes: ESA_02789, ESA_00383, MetaCyc_GJ80_378_MONOMER, ESA_00087, ESA_00359, ESA_02255, MetaCyc_GJ80_83_MONOMER, MetaCyc_GJ80_354_MONOMER, MetaCyc_GJ80_2246_MONOMER, ESA_03459, ESA_03835, ESA_01681, ESA_03854, ESA_03398, ESA_00088